# Cardiolipin Biosynthesis CL(16:1(9Z)/22:5(4Z,7Z,10Z,13Z,16Z)/22:5(4Z,7Z,10Z,13Z,16Z)/18:1(11Z)) (SMP0078029, PW079045)

Organism: Bos taurus
Category: Metabolite Pathway / Metabolic
Propagated by homology from SMP0027831

## Summary
Cardiolipin (CL) is an important component of the inner mitochondrial membrane where it constitutes about 20% of the total lipid composition. It is essential for the optimal function of numerous enzymes that are involved in mitochondrial energy metabolism. (Wikipedia) Cardiolipin biosynthesis occurs mainly in the mitochondria, but there also exists an alternative synthesis route for CDP-diacylglycerol that takes place in the endoplasmic reticulum. This second route may supplement this pathway. All membrane-localized enzymes are coloured dark green in the image. First, dihydroxyacetone phosphate (or glycerone phosphate) from glycolysis is used by the cytosolic enzyme glycerol-3-phosphate dehydrogenase [NAD(+)] to synthesize sn-glycerol 3-phosphate. Second, the mitochondrial outer membrane enzyme glycerol-3-phosphate acyltransferase esterifies an acyl-group to the sn-1 position of sn-glycerol 3-phosphate to form 1-acyl-sn-glycerol 3-phosphate (lysophosphatidic acid or LPA). Third, the enzyme 1-acyl-sn-glycerol-3-phosphate acyltransferase converts LPA into phosphatidic acid (PA or 1,2-diacyl-sn-glycerol 3-phosphate) by esterifying an acyl-group to the sn-2 position of the glycerol backbone. PA is then transferred to the inner mitochondrial membrane to continue cardiolipin synthesis. Fourth, magnesium-dependent phosphatidate cytidylyltransferase catalyzes the conversion of PA into CDP-diacylglycerol. Fifth, CDP-diacylglycerol--glycerol-3-phosphate 3-phosphatidyltransferase synthesizes phosphatidylglycerophosphate (PGP). Sixth, phosphatidylglycerophosphatase and protein-tyrosine phosphatase dephosphorylates PGP to form phosphatidylglycerol (PG). Last, cardiolipin synthase catalyzes the synthesis of cardiolipin by transferring a phosphatidyl group from a second CDP-diacylglycerol to PG. It requires a divalent metal cation cofactor.

## Reactions
1. NADH + Dihydroxyacetone phosphate + Hydrogen Ion => NAD + Glycerol 3-phosphate; enzyme: Glycerol-3-phosphate dehydrogenase [NAD(+)], cytoplasmic (GPD1)
2. Palmitoleyl-CoA + Glycerol 3-phosphate => Coenzyme A + LPA(16:1(9Z)/0:0); enzyme: Dihydroxyacetone phosphate acyltransferase (GNPAT)
3. Osbondoyl-CoA + LPA(16:1(9Z)/0:0) => PA(16:1(9Z)/22:5(4Z,7Z,10Z,13Z,16Z)) + Coenzyme A; enzyme: 1-acyl-sn-glycerol-3-phosphate acyltransferase delta (AGPAT4)
4. Transport: PA(16:1(9Z)/22:5(4Z,7Z,10Z,13Z,16Z)) [Mitochondrial Outer Membrane] => PA(16:1(9Z)/22:5(4Z,7Z,10Z,13Z,16Z)) [Mitochondrial Inner Membrane]
5. PA(16:1(9Z)/22:5(4Z,7Z,10Z,13Z,16Z)) + Cytidine triphosphate => Pyrophosphate + CDP-DG(16:1(9Z)/22:5(4Z,7Z,10Z,13Z,16Z)); enzyme: Phosphatidate cytidylyltransferase 2 (CDS2); EC 2.7.7.41
6. Glycerol 3-phosphate + CDP-DG(16:1(9Z)/22:5(4Z,7Z,10Z,13Z,16Z)) => Cytidine monophosphate + PGP(16:1(9Z)/22:5(4Z,7Z,10Z,13Z,16Z)); enzyme: CDP-diacylglycerol--glycerol-3-phosphate 3-phosphatidyltransferase, mitochondrial (PGS1); EC 2.7.8.5
7. PGP(16:1(9Z)/22:5(4Z,7Z,10Z,13Z,16Z)) + Water => PG(16:1(9Z)/22:5(4Z,7Z,10Z,13Z,16Z)) + Phosphate; enzyme: Protein tyrosine phosphatase, mitochondrial 1 (PTPMT1)
8. CDP-DG(22:5(4Z,7Z,10Z,13Z,16Z)/18:1(11Z)) + PG(16:1(9Z)/22:5(4Z,7Z,10Z,13Z,16Z)) => Cytidine monophosphate + CL(16:1(9Z)/22:5(4Z,7Z,10Z,13Z,16Z)/22:5(4Z,7Z,10Z,13Z,16Z)/18:1(11Z)); enzyme: CRLS1 protein (CRLS1)

## Linked pathways
Glycolysis via Dihydroxyacetone phosphate

## Proteins
Glycerol-3-phosphate dehydrogenase [NAD(+)], cytoplasmic (GPD1, Q5EA88); Phosphatidate cytidylyltransferase 2 (CDS2, A0JNC1); Dihydroxyacetone phosphate acyltransferase (GNPAT, A4IF87); CDP-diacylglycerol--glycerol-3-phosphate 3-phosphatidyltransferase, mitochondrial (PGS1, Q2KJ28); CRLS1 protein (CRLS1, A5PJS7); Protein tyrosine phosphatase, mitochondrial 1 (PTPMT1, Q2NKZ7); 1-acyl-sn-glycerol-3-phosphate acyltransferase delta (AGPAT4, Q5E9R2)

## Metabolites
CDP-DG(16:1(9Z)/22:5(4Z,7Z,10Z,13Z,16Z)); CDP-DG(22:5(4Z,7Z,10Z,13Z,16Z)/18:1(11Z)); CL(16:1(9Z)/22:5(4Z,7Z,10Z,13Z,16Z)/22:5(4Z,7Z,10Z,13Z,16Z)/18:1(11Z)); Coenzyme A; Cytidine monophosphate; Cytidine triphosphate; Dihydroxyacetone phosphate; Glycerol 3-phosphate; Hydrogen Ion; LPA(16:1(9Z)/0:0); NAD; NADH; Osbondoyl-CoA; PA(16:1(9Z)/22:5(4Z,7Z,10Z,13Z,16Z)); PG(16:1(9Z)/22:5(4Z,7Z,10Z,13Z,16Z)); PGP(16:1(9Z)/22:5(4Z,7Z,10Z,13Z,16Z)); Palmitoleyl-CoA; Phosphate; Pyrophosphate; Water

## References
PMID 22409430, PMID 16305752, PMID 19393038